Rmarinus_578_model (steinng/rmarinus): genome-scale metabolic model of an organism or community that the file does not name
File Rmarinus_578_model.xml in the GitHub repository steinng/rmarinus.

The model has 929 reactions, 871 metabolites and 578 genes. Metabolites by compartment: cytosol 774, extracellular space 54, periplasm 43.

Subsystems (reactions, genes):
- Fatty acid biosynthesis: 149, 16
- Lipid Metabolism: 114, 13
- Transport: 81, 40
- Exchange and demand reactions: 44, 0
- Reactions with no subsystem: 40, 54
- Purine metabolism: 39, 32
- Carotenoid Biosynthesis: 36, 5
- Pyrimidine metabolism: 36, 30
- Phenylalanine, tyrosine and tryptophan biosynthesis: 19, 20
- Starch and sucrose metabolism: 17, 27
- Folate biosynthesis: 16, 21
- Porphyrin and chlorophyll metabolism: 16, 15
- Pentose phosphate pathway: 14, 12
- Terpenoid backbone biosynthesis: 14, 9
- Arginine and proline metabolism: 14, 12
- Valine leucine and isoleucine biosynthesis: 14, 8
- Histidine metabolism: 13, 13
- Glycine, serine and threonine metabolism: 13, 17
- Alanine, aspartate and glutamate metabolism: 12, 16
- Valine leucine and isoleucine degradation: 12, 23
- Glycolysis: 11, 12
- Peptidoglycan biosynthesis: 11, 12
- Riboflavin metabolism: 11, 6
- Fructose and mannose metabolism: 10, 9
- Amino sugar and nucleotide sugar metabolism: 10, 4
- Arginine and proline metabolism / Polyamine synthesis: 9, 7
- Cysteine and methionine metabolism: 9, 9
- Pantothenate and CoA biosynthesis: 9, 7
- Pyruvate metabolism: 7, 8
- Oxidative phosphorylation: 7, 41
- Ubiquinone and other terpenoid-quinone biosynthesis: 7, 8
- Pentose and glucuronate interconversions: 7, 9
- Galactose metabolism: 7, 11
- Lysine biosynthesis: 7, 7
- Nicotinate and nicotinamide metabolism: 7, 9
- Citrate cycle (TCA): 6, 12
- Carotenoid biosynthesis: 6, 2
- Sulfur metabolism: 6, 12
- Vitamin B6 metabolism: 6, 10
- Lipopolysaccharide biosynthesis: 5, 1
- Algae sugars metabolism: 5, 7
- Glycolysis / Pyruvate metabolism: 4, 4
- Polyketide sugar unit biosynthesis: 4, 6
- Propanoate metabolism: 4, 15
- Glutathione metabolism: 4, 7
- Other: 4, 9
- Glycolysis / Citrate cycle (TCA): 3, 4
- Modeling: 3, 0
- Lysine biosynthesis / Glycine, serine and threonine metabolism: 3, 4
- Glycolysis / Pentose phosphate pathway: 2, 3
- Pyruvate metabolism / Citrate cycle (TCA) / Glycolysis: 2, 5
- Citrate cycle (TCA) / Pyruvate metabolism: 2, 2
- Oxidative phosphorylation / Citrate cycle (TCA): 2, 4
- Purine metabolism / Alanine, aspartate and glutamate metabolism: 2, 2
- Alanine, aspartate and glutamate metabolism / Argenine and proline metabolism: 2, 3
- Arginine and proline metabolism / Alanine, aspartate and glutamate metabolism: 2, 2
- Glyoxylate and dicarboxylate metabolism: 2, 2
- Glycolysis / Pentose phosphate pathway / Starch and sucrose metabolism: 1, 2
- Glycolysis / Calvin Benson cycle: 1, 1
- Pyruvate metabolism / Valine leucine and isoleucine biosynthesis: 1, 1
- Pyruvate metabolism / Citrate cycle (TCA): 1, 6
- Pyruvate metabolism / Glycolysis: 1, 1
- Pyruvate metabolism / Terpenoid backbone biosynthesis: 1, 4
- Starch and sucrose metabolism / Galactose metabolism: 1, 3
- Lysine degradation: 1, 1

Biomass reaction Biomass: 3.5814 Protein in R. marinus + 0.8643 Glycogen + 0.0252 Peptidoglycan subunit + 0.0032 Exopolysaccharides in R. marinus + 0.0257 Lipid A Disaccharide + 0.0822 DNA in R. marinus + 0.4032 RNA in R. marinus + 0.167 Lipids in R. marinus + 0.0004 Carotenoids in R. marinus + 0.0241 Polyamines in R. marinus + Soluble pool + Inorganic ions + 20 ATP + 20 H2O => 20 ADP + 20 H+ + 20 Phosphate